Path2Models BMID000000142061: Lysine degradation
Organism: Helicobacter pylori (strain Gambia94/24)
1 reaction and 1 gene.
The model assigns no subsystems; reactions are grouped by the KEGG pathway of their KEGG reaction, so a group may be only a fragment of its pathway. Arrows are two-way because the pipeline did not curate directions.

- CoA + acetoacetyl-CoA(4-) <-> 2 acetyl-CoA(4-) in the intracellular. Acetyl-CoA:acetyl-CoA C-acetyltransferase (EC 2.3.1.16, 2.3.1.9), encoded by HPGAM_03600.